One subsystem of allFastcore_output (diCenzo-GC/Tn-Core), a genome-scale metabolic model of an organism or community that the file does not name: 10 reactions and 16 genes.
The model file names no subsystems; reactions are grouped by the subsystem or pathway that their identifiers have in BiGG, VMH, KEGG or MetaCyc, so a group may be only a fragment of its pathway.

reaction | equation | compartment | EC | gene rule | PMID
5-Amino-2-oxopentanoate:2-oxoglutarate aminotransferase | 2-Oxoglutarate + L-histidinol-phosphate <-> L-Glutamate + imidazole acetol-phosphate | cytosol | 2.6.1.9 | smc03885 and (smc02393 or smc00710 or sma0387) | -
1-(5-Phospho-D-ribosyl)-ATP:pyrophosphate phosphoribosyl-transferase | ATP + PRPP -> PPi + Phosphoribosyl-ATP | cytosol | 2.4.2.17 | smc00917 and smc00918 | -
Phosphoribosyl-ATP pyrophosphohydrolase | H2O + Phosphoribosyl-ATP -> PPi + Phosphoribosyl-AMP | cytosol | 3.6.1.31 | smc02568 and smc01004 | -
1-(5-phospho-D-ribosyl)-AMP 1,6-hydrolase | H2O + Phosphoribosyl-AMP <-> phosphoribosylformiminoaicar-phosphate | cytosol | 3.5.4.19 | smc02568 and smc01004 | -
N-(5'-Phospho-D-ribosylformimino)-5-amino-1- | phosphoribosylformiminoaicar-phosphate <-> phosphoribulosylformimino-AICAR-phosphate | cytosol | 5.3.1.16 | smc02570 | -
Imidazole-glycerol-3-phosphate synthase | L-Glutamine + phosphoribulosylformimino-AICAR-phosphate -> H+ + L-Glutamate + AICAR + D-erythro-imidazol-glycerol-phosphate | cytosol | 2.4.2.-, 4.1.3.-, 4.3.2.10 | smc02569 and smc02572 | -
D-erythro-1-(Imidazol-4-yl)glycerol 3-phosphate hydro-lyase | D-erythro-imidazol-glycerol-phosphate -> H2O + imidazole acetol-phosphate | cytosol | 4.2.1.19 | smc02574 | -
L-Histidinol-phosphate phosphohydrolase | H2O + L-histidinol-phosphate -> H+ + Phosphate + L-Histidinol | cytosol | 3.1.3.15 | sma0483 or smc04042 | -
L-Histidinol:NAD+ oxidoreductase | NAD + L-Histidinol <-> H+ + NADH + L-Histidinal | cytosol | 1.1.1.23 | sma0398 or smc02307 | -
L-Histidinal:NAD+ oxidoreductase | H2O + NAD + L-Histidinal -> 2 H+ + NADH + L-Histidine | cytosol | 1.1.1.23 | sma0398 or smc02307 | -

Genes: smc02568, smc01004, smc02570, smc03885, smc02393, smc00710, sma0387, sma0398, smc02307, smc02574, smc00917, smc00918, smc02569, smc02572, sma0483, smc04042

Subsystem: Histidine metabolism